Pentose phosphate pathway in an organism or community that the file does not name
Subsystem of NT5068 (franciscozorrilla/melanie_screen_GEMs), a genome-scale metabolic model of an organism or community that the file does not name. It holds 9 reactions and 17 genes.
The model file names no subsystems; reactions are grouped by the subsystem or pathway that their identifiers have in BiGG, VMH, KEGG or MetaCyc, so a group may be only a fragment of its pathway.

1. Glucose 6 phosphate isomerase (G6PI), EC 5.3.1.9
   D-Glucose 6-phosphate <=> Beta D glucose 6 phosphate  (cytosol)
   Genes: NZ_CP019962_1_2902

2. Phosphogluconate dehydrogenase (GND), EC 1.1.1.44
   6-Phospho-D-gluconate + Nicotinamide adenine dinucleotide phosphate => CO2 + Nicotinamide adenine dinucleotide phosphate - reduced + D-Ribulose 5-phosphate  (cytosol)

3. Ribulose 5-phosphate 3-epimerase (RPE), EC 5.1.3.1
   D-Ribulose 5-phosphate <=> D-Xylulose 5-phosphate  (cytosol)
   Genes: NZ_CP019962_1_2179 or NZ_CP019962_1_3219 or NZ_CP019962_1_566 or NZ_CP019962_1_648

4. Transketolase (TKT1), EC 2.2.1.1
   Alpha-D-Ribose 5-phosphate + D-Xylulose 5-phosphate <=> Glyceraldehyde 3-phosphate + Sedoheptulose 7-phosphate  (cytosol)
   Genes: NZ_CP019962_1_3110 or (NZ_CP019962_1_1209 and NZ_CP019962_1_1210) or (NZ_CP019962_1_1210 and NZ_CP019962_1_1388) or (NZ_CP019962_1_1388 and NZ_CP019962_1_1389)

5. Transaldolase (TALA), EC 2.2.1.2
   Glyceraldehyde 3-phosphate + Sedoheptulose 7-phosphate <=> D-Erythrose 4-phosphate + D-Fructose 6-phosphate  (cytosol)
   Genes: NZ_CP019962_1_1653

6. Sedoheptulose 1,7-bisphosphate D-glyceraldehyde-3-phosphate-lyase (FBA3), EC 4.1.2.13
   Sedoheptulose 1,7-bisphosphate <=> Dihydroxyacetone phosphate + D-Erythrose 4-phosphate  (cytosol)
   Genes: NZ_CP019962_1_1391 or NZ_CP019962_1_1803 or NZ_CP019962_1_4090

7. Transketolase (TKT2), EC 2.2.1.1
   D-Erythrose 4-phosphate + D-Xylulose 5-phosphate <=> D-Fructose 6-phosphate + Glyceraldehyde 3-phosphate  (cytosol)
   Genes: NZ_CP019962_1_3110 or (NZ_CP019962_1_1209 and NZ_CP019962_1_1210) or (NZ_CP019962_1_1210 and NZ_CP019962_1_1388) or (NZ_CP019962_1_1388 and NZ_CP019962_1_1389)

8. Phosphofructokinase (s7p) (PFK_3), EC 2.7.1.11
   ATP + Sedoheptulose 7-phosphate => ADP + H+ + Sedoheptulose 1,7-bisphosphate  (cytosol)
   Genes: NZ_CP019962_1_2779

9. Ribose-5-phosphate isomerase (RPI), EC 5.3.1.6
   Alpha-D-Ribose 5-phosphate <=> D-Ribulose 5-phosphate  (cytosol)
   Genes: NZ_CP019962_1_1194 or NZ_CP019962_1_401